One subsystem of Phenylobacterium-zucineum (paromita98/RECONSTRUCTION-OF-GENOME-SCALE-METABOLIC-MODEL), a genome-scale metabolic model of Phenylobacterium zucineum: 13 reactions and 7 genes.

1. quinone reductase, EC 7.1.1.2, 1.6.5.3
   H+ + NADH + Menaquinone 7 → NAD + mql7  (cytosol)
   Genes: NC_011144_1_3121234_3122793 or NC_011144_1_982873_982271

2. NADH:ubiquinone oxidoreductase, EC 7.1.1.2, 1.6.5.3
   H+ + NADH + Q → NAD + QH2  (cytosol)
   Genes: (NC_011144_1_2007432_2006074 and NC_011144_1_2012532_2011480 and NC_011144_1_2015892_2014654) or NC_011144_1_2891054_2890089 or NC_011144_1_3121234_3122793 or NC_011144_1_821078_822043

3. NADH dehydrogenase (ubiquinone-8 & 3 protons) (periplasm), EC 7.1.1.2, 1.6.5.3
   5 H+ [cytosol] + NADH [cytosol] + Ubiquinone-8 [cytosol] ⇌ NAD [cytosol] + 4 H+ [extracellular space] + Ubiquinol-8 [cytosol]
   Genes: NC_011144_1_3121234_3122793

4. dihydronicotinamide adenine dinucleotide-coenzyme Q reductase, EC 7.1.1.2, 1.6.5.3
   H+ + NADH + Ubiquinone-8 → NAD + Ubiquinol-8  (cytosol)
   Genes: NC_011144_1_3121234_3122793

5. Complex I dehydrogenase, EC 7.1.1.2, 1.6.5.3
   H+ + NADH + Ubiquinone-6 → NAD + Ubiquinol-6  (cytosol)
   Genes: NC_011144_1_3121234_3122793

6. NADH dehydrogenase (menaquinone-7 & 4 protons), EC 7.1.1.2, 1.6.5.3
   5 H+ [cytosol] + NADH [cytosol] + Menaquinone 7 [cytosol] → NAD [cytosol] + 4 H+ [extracellular space] + mql7 [cytosol]
   Genes: NC_011144_1_3121234_3122793

7. NADH dehydrogenase (methylmenaquinone-7 & 4 protons), EC 7.1.1.2, 1.6.5.3
   5 H+ [cytosol] + NADH [cytosol] + methylmenaquinone 7 [cytosol] ⇌ NAD [cytosol] + 4 H+ [extracellular space] + methymenaquinol 7 [cytosol]
   Genes: NC_011144_1_3121234_3122793

8. NADH dehydrogenase (menaquinone-8 & 0 protons), EC 7.1.1.2, 1.6.5.3
   H+ + NADH + Menaquinone 8 → NAD + Menaquinol 8  (cytosol)
   Genes: NC_011144_1_3121234_3122793

9. NADH dehydrogenase (menaquinone-8 & 3 protons) (periplasm), EC 7.1.1.2, 1.6.5.3
   NAD [cytosol] + 3 H+ [extracellular space] + Menaquinol 8 [cytosol] → 4 H+ [cytosol] + NADH [cytosol] + Menaquinone 8 [cytosol]
   Genes: NC_011144_1_3121234_3122793

10. NADH dehydrogenase (menaquinone-8 & 2 protons), EC 7.1.1.2, 1.6.5.3
   3 H+ [cytosol] + NADH [cytosol] + Menaquinone 8 [cytosol] → NAD [cytosol] + 2 H+ [extracellular space] + Menaquinol 8 [cytosol]
   Genes: NC_011144_1_3121234_3122793

11. NADH dehydrogenase (demethylmenaquinone-8 & 3 protons) (periplasm), EC 7.1.1.2, 1.6.5.3
   NAD [cytosol] + 3 H+ [extracellular space] + 2-Demethylmenaquinol 8 [cytosol] → 4 H+ [cytosol] + NADH [cytosol] + 2-Demethylmenaquinone 8 [cytosol]
   Genes: NC_011144_1_3121234_3122793

12. quinone reductase, EC 7.1.1.2, 1.6.5.3
   H+ + NADH + 2-Demethylmenaquinone 8 → NAD + 2-Demethylmenaquinol 8  (cytosol)
   Genes: NC_011144_1_3121234_3122793 or NC_011144_1_982873_982271

13. NADH dehydrogenase (demethylmenaquinone-8 & 2.8 protons), EC 7.1.1.2, 1.6.5.3
   3.8 H+ [cytosol] + NADH [cytosol] + 2-Demethylmenaquinone 8 [cytosol] → NAD [cytosol] + 2.8 H+ [extracellular space] + 2-Demethylmenaquinol 8 [cytosol]
   Genes: NC_011144_1_3121234_3122793

Subsystem: NADH to cytochrome bo oxidase electron transfer I